Riboflavin metabolism in an organism or community that the file does not name
Subsystem of TBepi3207_SEED_model (joshamilton/Hamilton_acI_2017), a genome-scale metabolic model of an organism or community that the file does not name. It holds 8 reactions and 5 genes.
The model file names no subsystems; reactions are grouped by the subsystem or pathway that their identifiers have in BiGG, VMH, KEGG or MetaCyc, so a group may be only a fragment of its pathway.

1. 5-amino-6-(5-phosphoribitylamino)uracil:NADP+ 1'-oxidoreductase, EC 1.1.1.193
   5-Amino-6--5-phosphoribitylaminouracil + NADP <-> H+ + 5-Amino-6--5-phosphoribosylaminouracil + NADPH  (cytosol_0)
   Genes: TBepi3207_CDS_2305

2. GTP 7,8-8,9-dihydrolase (pyrophosphate-forming), EC 3.5.4.25
   3 H2O + GTP -> 2,5-Diamino-6-(5'-phosphoribosylamino)-4-pyrimidineone + H+ + PPi + Formate  (cytosol_0)
   Genes: TBepi3207_CDS_2303

3. 2,5-Diamino-6-hydroxy-4-(5-phosphoribosylamino)-pyrimidine, EC 3.5.4.26
   2,5-Diamino-6-(5'-phosphoribosylamino)-4-pyrimidineone + H+ + H2O -> 5-Amino-6--5-phosphoribosylaminouracil + NH3  (cytosol_0)
   Genes: TBepi3207_CDS_2305 and TBepi3207_CDS_2305

4. 3,4-Dihydroxy-2-butanone 4-phosphate synthase, EC 4.1.99.12
   D-Ribulose5-phosphate -> H+ + 3-4-dihydroxy-2-butanone4-phosphate + Formate  (cytosol_0)
   Genes: TBepi3207_CDS_2303 and TBepi3207_CDS_2303

5. 6,7-Dimethyl-8-(1-D-ribityl)lumazine:6,7-dimethyl-8-(1-D-ribityl), EC 2.5.1.9
   4--1-D-Ribitylamino-5-aminouracil + 3-4-dihydroxy-2-butanone4-phosphate <-> 6-7-Dimethyl-8--1-D-ribityllumazine + H+ + 2 H2O + Phosphate  (cytosol_0)
   Genes: TBepi3207_CDS_2302

6. 6,7-Dimethyl-8-(1-D-ribityl)lumazine:6,7-dimethyl-8-(1-D-ribityl), EC 2.5.1.9
   2 6-7-Dimethyl-8--1-D-ribityllumazine -> 4--1-D-Ribitylamino-5-aminouracil + Riboflavin  (cytosol_0)
   Genes: TBepi3207_CDS_2304

7. ATP:riboflavin 5'-phosphotransferase, EC 2.7.1.26
   ATP + Riboflavin <-> FMN + ADP  (cytosol_0)
   Genes: TBepi3207_CDS_1705 and TBepi3207_CDS_1705

8. ATP:FMN adenylyltransferase, EC 2.7.7.2
   ATP + FMN -> FAD + PPi  (cytosol_0)
   Genes: TBepi3207_CDS_1705 and TBepi3207_CDS_1705